# Cardiolipin Biosynthesis CL(13:0/a-13:0/i-14:0/19:0) (SMP0270693, PW272487)

Organism: Mus musculus
Category: Metabolite Pathway / Metabolic
Propagated by homology from PW197997

## Summary
Cardiolipin (CL) is an important component of the inner mitochondrial membrane where it constitutes about 20% of the total lipid composition. It is essential for the optimal function of numerous enzymes that are involved in mitochondrial energy metabolism (Wikipedia). Cardiolipin biosynthesis occurs mainly in the mitochondria, but there also exists an alternative synthesis route for CDP-diacylglycerol that takes place in the endoplasmic reticulum. This second route may supplement this pathway. All membrane-localized enzymes are coloured dark green in the image. First, dihydroxyacetone phosphate (or glycerone phosphate) from glycolysis is used by the cytosolic enzyme glycerol-3-phosphate dehydrogenase [NAD(+)] to synthesize sn-glycerol 3-phosphate. Second, the mitochondrial outer membrane enzyme glycerol-3-phosphate acyltransferase esterifies an acyl-group to the sn-1 position of sn-glycerol 3-phosphate to form 1-acyl-sn-glycerol 3-phosphate (lysophosphatidic acid or LPA). Third, the enzyme 1-acyl-sn-glycerol-3-phosphate acyltransferase converts LPA into phosphatidic acid (PA or 1,2-diacyl-sn-glycerol 3-phosphate) by esterifying an acyl-group to the sn-2 position of the glycerol backbone. PA is then transferred to the inner mitochondrial membrane to continue cardiolipin synthesis. Fourth, magnesium-dependent phosphatidate cytidylyltransferase catalyzes the conversion of PA into CDP-diacylglycerol. Fifth, CDP-diacylglycerol--glycerol-3-phosphate 3-phosphatidyltransferase synthesizes phosphatidylglycerophosphate (PGP). Sixth, phosphatidylglycerophosphatase and protein-tyrosine phosphatase dephosphorylates PGP to form phosphatidylglycerol (PG). Last, cardiolipin synthase catalyzes the synthesis of cardiolipin by transferring a phosphatidyl group from a second CDP-diacylglycerol to PG. It requires a divalent metal cation cofactor.

## Reactions among these elements
1. Dihydroxyacetone phosphate + NADH => Glycerol 3-phosphate + NAD; enzyme: Glycerol-3-phosphate dehydrogenase [NAD(+)], cytoplasmic (Gpd1)

## Proteins
Glycerol-3-phosphate dehydrogenase [NAD(+)], cytoplasmic (Gpd1, P13707); Glycerol-3-phosphate dehydrogenase [NAD(+)], cytoplasmic (Gpd1, Q5DTS5); 1-Acyl-sn-glycerol-3-phosphate acyltransferase epsilon (Agpat5, Q9D1E8); 1-acyl-sn-glycerol-3-phosphate acyltransferase epsilon (Agpat5, Q8CGN6); Phosphatidate cytidylyltransferase 2 (Cds2, Q99L43); Phosphatidate cytidylyltransferase 2 (Cds2, Q6NSU1); CDP-diacylglycerol--glycerol-3-phosphate 3-phosphatidyltransferase, mitochondrial (Pgs1, Q8BHF7); CDP-diacylglycerol--glycerol-3-phosphate 3-phosphatidyltransferase, mitochondrial (Pgs1, Q8R4R7); Phosphatidylglycerophosphatase and protein-tyrosine phosphatase 1 (Ptpmt1, Q66GT5); Phosphatidylglycerophosphatase and protein-tyrosine phosphatase 1 (Ptpmt1, Q9D622); Glycerol-3-phosphate acyltransferase; Cardiolipin synthase

## Genes in the diagram
Gpam, Crls1

## Metabolites
Anteisotridecanoyl-CoA; Coenzyme A; Cytidine monophosphate; Cytidine triphosphate; Dihydroxyacetone phosphate; Glycerol 3-phosphate; Hydrogen Ion; NAD; NADH; PG(16:0/16:0); Phosphate; Pyrophosphate; Tridecanoyl-CoA; Water

## References
PMID 3027100, PMID 3755721, PMID 3015943, PMID 1721057, PMID 16682971, PMID 16141072